SRR9275485.asm1 (Gibbons-Lab/2021_microbiome_course_data): Selenoamino acid metabolism
Organism: an organism or community that the file does not name
4 reactions and 5 genes.
The model file names no subsystems; reactions are grouped by the subsystem or pathway that their identifiers have in BiGG, VMH, KEGG or MetaCyc, so a group may be only a fragment of its pathway.

- ATP + H+ + Selenate -> Adenylylselenate + Diphosphate in the cytosol. Selenate adenylyltransferase (EC 2.7.7.4), encoded by k141_28_28 or (k141_28_29 and k141_28_30).
- Adenylylselenate + ATP -> 3'-Phosphoadenylylselenate + ADP + H+ in the cytosol. Adenylyl-selenate kinase (EC 2.7.1.25), encoded by k141_28_28 or (k141_28_29 and k141_28_30).
- O-Acetyl-L-serine + Selenide -> Acetate + Selenocysteine in the cytosol. O3-Acetyl-L-serine acetate-lyase (adding hydrogen sulfide), cytosol (EC 2.5.1.47), encoded by k141_28_41.
- NADPH + Selenocysteine -> L-Alanine + NADP+ + Selenide in the cytosol. Selenocysteine lyase (nadph), encoded by k141_46_40.